Pentose and glucuronate interconversions - Cutibacterium acnes TypeIA2 P.acn17
KEGG pathway pav00040
Organism: Cutibacterium acnes TypeIA2 P.acn17 (Prokaryotes > Bacteria > Actinomycetota > Cutibacterium)
The steps and any description are KEGG's general ones. This genome's genes are matched to them by orthology.
Only part of this genome's gene assignments is listed here.
Class: Metabolism > Carbohydrate metabolism

[Glucuronate degradation, glucuronate => pyruvate + glyceraldehyde-3P (module M00061, complete in this genome)]
1) D-Glucuronate <=> D-Fructuronate (R01482, EC 5.3.1.12). Catalysed by glucuronate isomerase: TIA2EST22_11535.
2) D-Fructuronate <=> D-Mannonate. D-Mannonate + NAD+ <=> D-Fructuronate + NADH + H+ (R02454, EC 1.1.1.57). Catalysed by fructuronate reductase: TIA2EST22_11530.
3) D-Mannonate <=> 2-Dehydro-3-deoxy-D-gluconate. D-Mannonate <=> 2-Dehydro-3-deoxy-D-gluconate + H2O (R05606, EC 4.2.1.8). Catalysed by mannonate dehydratase: TIA2EST22_11525.
4) 2-Dehydro-3-deoxy-D-gluconate <=> 2-Dehydro-3-deoxy-6-phospho-D-gluconate. ATP + 2-Dehydro-3-deoxy-D-gluconate <=> ADP + 2-Dehydro-3-deoxy-6-phospho-D-gluconate (R01541, EC 2.7.1.45). Catalysed by 2-dehydro-3-deoxygluconokinase: TIA2EST22_01860, TIA2EST22_04400.
5) 2-Dehydro-3-deoxy-6-phospho-D-gluconate <=> Pyruvate + D-Glyceraldehyde 3-phosphate. 2-Dehydro-3-deoxy-6-phospho-D-gluconate <=> D-Glyceraldehyde 3-phosphate + Pyruvate (R05605, EC 4.1.2.14). Catalysed by 2-dehydro-3-deoxyphosphogluconate aldolase / (4S)-4-hydroxy-2-oxoglutarate aldolase: TIA2EST22_01865, TIA2EST22_10410.

[Further reactions]
  UDP-glucose <=> UDP-glucuronate. UDP-glucose + H2O + 2 NAD+ <=> UDP-glucuronate + 2 NADH + 2 H+ (R00286, EC 1.1.1.22). Catalysed by UDPglucose 6-dehydrogenase: TIA2EST22_02975.
  beta-D-Glucuronoside => D-Glucuronate. H2O + beta-D-Glucuronoside <=> D-Glucuronate + Alcohol (R01478, EC 3.2.1.31). Catalysed by beta-glucuronidase: TIA2EST22_11555.
  Xylitol <=> D-Xylulose. Xylitol + NAD+ <=> D-Xylulose + NADH + H+ (R01896, EC 1.1.1.14). Catalysed by L-iditol 2-dehydrogenase: TIA2EST22_03140, TIA2EST22_04570.
  D-Glucose 1-phosphate => UDP-glucose. UTP + D-Glucose 1-phosphate <=> Diphosphate + UDP-glucose (R00289, EC 2.7.7.9). Catalysed by UTP--glucose-1-phosphate uridylyltransferase: TIA2EST22_02435.
  D-Galacturonate <=> D-Tagaturonate (R01983, EC 5.3.1.12). Catalysed by glucuronate isomerase: TIA2EST22_11535.
  3-Dehydro-L-gulonate 6-phosphate => L-Xylulose 5-phosphate. 3-Dehydro-L-gulonate 6-phosphate + H+ <=> L-Xylulose 5-phosphate + CO2 (R07125, EC 4.1.1.85). Catalysed by 3-dehydro-L-gulonate-6-phosphate decarboxylase: ulaD (TIA2EST22_04385).
  D-Ribulose 5-phosphate <=> D-Xylulose 5-phosphate (R01529, EC 5.1.3.1). Catalysed by ribulose-phosphate 3-epimerase: TIA2EST22_05965.
  D-Arabinose <=> D-Ribulose (R01577, EC 5.3.1.3). Catalysed by L-fucose/D-arabinose isomerase: TIA2EST22_03075.
  D-Ribulose <=> D-Ribulose 5-phosphate. ATP + D-Ribulose <=> ADP + D-Ribulose 5-phosphate (R01526, EC 2.7.1.16). Catalysed by L-ribulokinase: TIA2EST22_11485.
  L-Ribulose <=> L-Ribulose 5-phosphate. ATP + L-Ribulose <=> ADP + L-Ribulose 5-phosphate (R02439, EC 2.7.1.16). Catalysed by L-ribulokinase: TIA2EST22_11485.
  L-Ribulose 5-phosphate <=> L-Xylulose 5-phosphate (R03244, EC 5.1.3.22). Catalysed by L-ribulose-5-phosphate 3-epimerase: TIA2EST22_04390.
  L-Ribulose 5-phosphate <=> D-Xylulose 5-phosphate (R05850, EC 5.1.3.4). Catalysed by L-ribulose-5-phosphate 4-epimerase: TIA2EST22_04395, TIA2EST22_11515.

[Modules complete in this genome]
  Glucuronate degradation, glucuronate => pyruvate + glyceraldehyde-3P (M00061)
